AGORA2 Streptococcus mitis 13 39: NAD metabolism
Organism: Streptococcus mitis 13 39
12 reactions and 10 genes.

reaction | equation | compartment | EC | gene rule | PMID
NADK: NAD Kinase | ATP + Nicotinamide adenine dinucleotide -> ADP + proton + Nicotinamide adenine dinucleotide phosphate | cytosol | 2.7.1.23 | D065_RS14235 | -
NADK2: NAD kinase (dTTP) | dTTP + Nicotinamide adenine dinucleotide -> dTDP + proton + Nicotinamide adenine dinucleotide phosphate | cytosol | 2.7.1.23 | D065_RS14235 | -
NMNAT: nicotinamide-nucleotide adenylyltransferase | ATP + proton + NMN -> Nicotinamide adenine dinucleotide + Diphosphate | cytosol | 2.7.7.1, 2.7.7.18 | D065_RS18145 or D065_RS15430 | -
NMNPH: NMN phosphatase | ADP + proton + NMN -> ATP + N-Ribosylnicotinamide | cytosol | 3.1.3.2 | D065_RS18145 or D065_RS13190 | -
PNP: Purine-Nucleoside Phosphorylase | hydrogenphosphate + N-Ribosylnicotinamide <-> proton + Nicotinamide + alpha-D-Ribose 1-phosphate | cytosol | 2.4.2.-, 2.4.2.1 | D065_RS12860 or WP_000022091.1 | -
NNAM: nicotinamidase | Water + Nicotinamide -> Nicotinate + Ammonium | cytosol | 3.5.1.19 | D065_RS19100 | -
NAPRT: NAPRTase | proton + Nicotinate + 5-Phospho-alpha-D-ribose 1-diphosphate -> Nicotinate D-ribonucleotide + Diphosphate | cytosol | 2.4.2.11 | - | -
NNATr: Nicotinate-Nucleotide Adenylyltransferase | ATP + proton + Nicotinate D-ribonucleotide -> Deamino-NAD+ + Diphosphate | cytosol | 2.7.7.1, 2.7.7.18 | 1239793.3.593_4.peg | -
NADS1: NAD synthase (nh3) | ATP + Deamino-NAD+ + Ammonium -> AMP + proton + Nicotinamide adenine dinucleotide + Diphosphate | cytosol | 6.3.1.5, 6.3.5.1 | 1239793.3.1101.peg | -
NADS2: NAD Synthase (Glutamine-Hydrolysing) | ATP + Deamino-NAD+ + L-glutamine + Water -> AMP + L-glutamate + proton + Nicotinamide adenine dinucleotide + Diphosphate | cytosol | 6.3.5.1 | WP_004269943.1 | -
NNDMBRT: Nicotinate-nucleotide dimethylbenzimidazole phosphoribosyltransferase | 5,6-Dimethylbenzimidazole + Nicotinate D-ribonucleotide -> N1-(5-Phospho-alpha-D-ribosyl)-5,6-dimethylbenzimidazole + proton + Nicotinate | cytosol | 2.4.2.21 | - | -
NP1_r: nucleotide phosphatase | proton + Nicotinate + alpha-D-Ribose 1-phosphate <-> Nicotinate D-ribonucleoside + hydrogenphosphate | cytosol | 2.4.2.1 | D065_RS12860 or WP_000022091.1 | -